AGORA2 Salmonella enterica subsp enterica serovar Heidelberg str 41565: Transport, periplasmatic (part 2 of 2)
Organism: Salmonella enterica subsp enterica serovar Heidelberg str 41565
441 reactions.

reaction | equation | compartment | EC | gene rule | PMID
glycine betaine diffusion extracellular to periplasm | glycine betaine [extracellular space] <-> glycine betaine [periplasm] | several | - | - | -
Glycine betaine transport via ABC system, periplasmatic | ATP [cytosol] + glycine betaine [periplasm] + Water [cytosol] -> ADP [cytosol] + glycine betaine [cytosol] + proton [cytosol] + hydrogenphosphate [cytosol] | several | - | - | -
Glycerol 3-phosphate diffusion extracellular to periplasm | Glycerol 3-phosphate [extracellular space] <-> Glycerol 3-phosphate [periplasm] | several | - | - | -
sn-Glycerol 3-phosphate transport via ABC system, periplasmatic | ATP [cytosol] + Glycerol 3-phosphate [periplasm] + Water [cytosol] -> ADP [cytosol] + Glycerol 3-phosphate [cytosol] + proton [cytosol] + hydrogenphosphate [cytosol] | several | 3.6.3.20 | - | -
glycerol-3-phosphate transport in via proton symport irreversible, periplasmatic | Glycerol 3-phosphate [periplasm] + proton [periplasm] -> Glycerol 3-phosphate [cytosol] + proton [cytosol] | several | - | - | -
Gly-Cys diffusion extracellular to periplasm | Gly-Cys [extracellular space] <-> Gly-Cys [periplasm] | several | - | - | -
Gly-Cys ABC transporter, periplasmatic | ATP [cytosol] + Gly-Cys [periplasm] + Water [cytosol] -> ADP [cytosol] + Gly-Cys [cytosol] + proton [cytosol] + hydrogenphosphate [cytosol] | several | - | - | -
Glycerol diffusion extracellular to periplasm | Glycerol [extracellular space] <-> Glycerol [periplasm] | several | - | - | -
Glycerol Transport via Channel, periplasmatic | Glycerol [cytosol] <-> Glycerol [periplasm] | several | - | - | -
Glycyl-L-glutamine diffusion extracellular to periplasm | Glycyl-L-glutamine [extracellular space] <-> Glycyl-L-glutamine [periplasm] | several | - | - | -
Glycyl-L-glutamine transport via ABC system, periplasmatic | ATP [cytosol] + Glycyl-L-glutamine [periplasm] + Water [cytosol] -> ADP [cytosol] + Glycyl-L-glutamine [cytosol] + proton [cytosol] + hydrogenphosphate [cytosol] | several | - | - | -
Glycyl-L-glutamate diffusion extracellular to periplasm | Glycyl-L-glutamate [extracellular space] <-> Glycyl-L-glutamate [periplasm] | several | - | - | -
Glycyl-L-glutamate transport via ABC system, periplasmatic | ATP [cytosol] + Glycyl-L-glutamate [periplasm] + Water [cytosol] -> ADP [cytosol] + Glycyl-L-glutamate [cytosol] + proton [cytosol] + hydrogenphosphate [cytosol] | several | - | - | -
Glycylleucine diffusion extracellular to periplasm | Glycylleucine [extracellular space] <-> Glycylleucine [periplasm] | several | - | - | -
Transport of Glycylleucine by the Apical Pept1 Amino Acid Transporters, periplasmatic | Glycylleucine [periplasm] + proton [periplasm] -> Glycylleucine [cytosol] + proton [cytosol] | several | - | - | -
Glycyl-L-methionine diffusion extracellular to periplasm | Glycyl-L-methionine [extracellular space] <-> Glycyl-L-methionine [periplasm] | several | - | - | -
Glycyl-L-methionine transport via ABC system, periplasmatic | ATP [cytosol] + Glycyl-L-methionine [periplasm] + Water [cytosol] -> ADP [cytosol] + Glycyl-L-methionine [cytosol] + proton [cytosol] + hydrogenphosphate [cytosol] | several | - | - | -
Glycylphenylalanine diffusion extracellular to periplasm | Glycylphenylalanine [extracellular space] <-> Glycylphenylalanine [periplasm] | several | - | - | -
Glycyl-L-phenylalanine transport via ABC system, periplasmatic | ATP [cytosol] + Glycylphenylalanine [periplasm] + Water [cytosol] -> ADP [cytosol] + Glycylphenylalanine [cytosol] + proton [cytosol] + hydrogenphosphate [cytosol] | several | - | - | -
Glycylproline diffusion extracellular to periplasm | Glycylproline [extracellular space] <-> Glycylproline [periplasm] | several | - | - | -
Glycyl-L-proline transport via ABC system, periplasmatic | ATP [cytosol] + Glycylproline [periplasm] + Water [cytosol] -> ADP [cytosol] + Glycylproline [cytosol] + proton [cytosol] + hydrogenphosphate [cytosol] | several | - | - | -
Glycyl-L-tyrosine diffusion extracellular to periplasm | Glycyl-L-tyrosine [extracellular space] <-> Glycyl-L-tyrosine [periplasm] | several | - | - | -
Glycyl-L-tyrosine transport via ABC system, periplasmatic | ATP [cytosol] + Glycyl-L-tyrosine [periplasm] + Water [cytosol] -> ADP [cytosol] + Glycyl-L-tyrosine [cytosol] + proton [cytosol] + hydrogenphosphate [cytosol] | several | - | - | -
Glycine diffusion extracellular to periplasm | Glycine [extracellular space] <-> Glycine [periplasm] | several | - | - | -
Glycine Reversible Transport via Proton Symport, periplasmatic | Glycine [periplasm] + proton [periplasm] <-> Glycine [cytosol] + proton [cytosol] | several | - | - | -
Guanosine diffusion extracellular to periplasm | Guanosine [extracellular space] <-> Guanosine [periplasm] | several | - | - | -
Guanosine Transport in via Proton Symport Reversible, periplasmatic | Guanosine [periplasm] + proton [periplasm] <-> Guanosine [cytosol] + proton [cytosol] | several | - | - | -
Water diffusion extracellular to periplasm | Water [extracellular space] <-> Water [periplasm] | several | - | - | -
H2O Transport via Diffusion, periplasmatic | Water [periplasm] <-> Water [cytosol] | several | - | - | -
Hydrogen sulfide diffusion extracellular to periplasm | Hydrogen sulfide [extracellular space] <-> Hydrogen sulfide [periplasm] | several | - | - | -
h2s transport (diffusion), periplasmatic | Hydrogen sulfide [periplasm] <-> Hydrogen sulfide [cytosol] | several | - | - | -
Hexadecanoate (n-C16:0) diffusion extracellular to periplasm | Hexadecanoate (n-C16:0) [extracellular space] <-> Hexadecanoate (n-C16:0) [periplasm] | several | - | - | -
Hexadecanoate transport via proton symport, periplasmatic | proton [periplasm] + Hexadecanoate (n-C16:0) [periplasm] -> proton [cytosol] + Hexadecanoate (n-C16:0) [cytosol] | several | - | - | -
Mercury (Hg+2) ABC transporter, periplasmatic | ATP [cytosol] + Water [cytosol] + Hg2+ [cytosol] -> ADP [cytosol] + proton [cytosol] + Hg2+ [periplasm] + hydrogenphosphate [cytosol] | several | - | - | -
Hg2+ diffusion extracellular to periplasm | Hg2+ [extracellular space] <-> Hg2+ [periplasm] | several | - | - | -
L-histidine diffusion extracellular to periplasm | L-histidine [extracellular space] <-> L-histidine [periplasm] | several | - | - | -
Transport of L-Histidine by Y+ Transporter, periplasmatic | L-histidine [cytosol] <-> L-histidine [periplasm] | several | - | - | -
L-histidine transport via ABC system, periplasmatic | ATP [cytosol] + Water [cytosol] + L-histidine [periplasm] -> ADP [cytosol] + proton [cytosol] + L-histidine [cytosol] + hydrogenphosphate [cytosol] | several | 3.6.3.21 | - | -
L histidine transport in via proton symport, periplasmatic | proton [periplasm] + L-histidine [periplasm] -> proton [cytosol] + L-histidine [cytosol] | several | - | - | -
Hypoxanthine diffusion extracellular to periplasm | Hypoxanthine [extracellular space] <-> Hypoxanthine [periplasm] | several | - | - | -
Hypoxanthine transport irreversible, periplasmatic | Hypoxanthine [periplasm] -> Hypoxanthine [cytosol] | several | - | - | -
proton diffusion extracellular to periplasm | proton [extracellular space] <-> proton [periplasm] | several | - | - | -
L-Idonate diffusion extracellular to periplasm | L-Idonate [extracellular space] <-> L-Idonate [periplasm] | several | - | - | -
L-idonate transport via proton symport, reversible, periplasmatic | proton [periplasm] + L-Idonate [periplasm] <-> proton [cytosol] + L-Idonate [cytosol] | several | 3.6.3 | - | -
L-isoleucine diffusion extracellular to periplasm | L-isoleucine [extracellular space] <-> L-isoleucine [periplasm] | several | - | - | -
L-isoleucine transport via ABC system, periplasmatic | ATP [cytosol] + Water [cytosol] + L-isoleucine [periplasm] -> ADP [cytosol] + proton [cytosol] + L-isoleucine [cytosol] + hydrogenphosphate [cytosol] | several | - | - | -
L-isoleucine reversible transport via proton symport, periplasmatic | proton [periplasm] + L-isoleucine [periplasm] <-> proton [cytosol] + L-isoleucine [cytosol] | several | - | - | -
Inosine diffusion extracellular to periplasm | Inosine [extracellular space] <-> Inosine [periplasm] | several | - | - | -
Inosine Transport in via Proton Symport, Reversible, periplasmatic | proton [periplasm] + Inosine [periplasm] <-> proton [cytosol] + Inosine [cytosol] | several | - | - | -
Isoniazid diffusion extracellular to periplasm | Isoniazid [extracellular space] <-> Isoniazid [periplasm] | several | - | - | -
Isoniazid permease, periplasmatic | Isoniazid [periplasm] <-> Isoniazid [cytosol] | several | - | - | -
potassium diffusion extracellular to periplasm | potassium [extracellular space] <-> potassium [periplasm] | several | - | - | -
potassium transport via uniport reversible (facilitated diffusion), periplasmatic | potassium [periplasm] <-> potassium [cytosol] | several | - | - | -
potassium proton antiporter irreversible, periplasmatic | proton [periplasm] + potassium [cytosol] -> proton [cytosol] + potassium [periplasm] | several | - | - | -
D-lactate diffusion extracellular to periplasm | D-lactate [extracellular space] <-> D-lactate [periplasm] | several | - | - | -
D-Lactate Transport via Proton Symport, periplasmatic | proton [periplasm] + D-lactate [periplasm] <-> proton [cytosol] + D-lactate [cytosol] | several | - | - | -
L-lactate diffusion extracellular to periplasm | L-lactate [extracellular space] <-> L-lactate [periplasm] | several | - | - | -
L-Lactate Reversible Transport via Proton Symport, periplasmatic | proton [periplasm] + L-lactate [periplasm] <-> proton [cytosol] + L-lactate [cytosol] | several | - | - | -
L-leucine diffusion extracellular to periplasm | L-leucine [extracellular space] <-> L-leucine [periplasm] | several | - | - | -
L-leucine transport via ABC system, periplasmatic | ATP [cytosol] + Water [cytosol] + L-leucine [periplasm] -> ADP [cytosol] + proton [cytosol] + L-leucine [cytosol] + hydrogenphosphate [cytosol] | several | - | - | -
L-leucine reversible transport via proton symport, periplasmatic | proton [periplasm] + L-leucine [periplasm] <-> proton [cytosol] + L-leucine [cytosol] | several | - | - | -
Glycodeoxycholic Acid diffusion extracellular to periplasm | Glycodeoxycholic Acid [extracellular space] <-> Glycodeoxycholic Acid [periplasm] | several | - | - | -
Maltohexaose diffusion extracellular to periplasm | Maltohexaose [extracellular space] <-> Maltohexaose [periplasm] | several | - | - | -
maltohexaose transport via ABC system, periplasmatic | ATP [cytosol] + Water [cytosol] + Maltohexaose [periplasm] -> ADP [cytosol] + proton [cytosol] + Maltohexaose [cytosol] + hydrogenphosphate [cytosol] | several | - | - | -
maltotriose diffusion extracellular to periplasm | maltotriose [extracellular space] <-> maltotriose [periplasm] | several | - | - | -
Maltotriose transport via ABC system, periplasmatic | ATP [cytosol] + Water [cytosol] + maltotriose [periplasm] -> ADP [cytosol] + proton [cytosol] + maltotriose [cytosol] + hydrogenphosphate [cytosol] | several | 3.6.3 | - | -
Maltose diffusion extracellular to periplasm | Maltose [extracellular space] <-> Maltose [periplasm] | several | - | - | -
maltose transport via ABC system, periplasmatic | ATP [cytosol] + Water [cytosol] + Maltose [periplasm] -> ADP [cytosol] + proton [cytosol] + Maltose [cytosol] + hydrogenphosphate [cytosol] | several | 3.6.3.19 | - | -
maltose transport via PEP:Pyr PTS, periplasmatic | Maltose [periplasm] + Phosphoenolpyruvate [cytosol] -> Maltose 6-phosphate [cytosol] + Pyruvate [cytosol] | several | - | - | -
(S)-malate(2-) diffusion extracellular to periplasm | L-malate [extracellular space] <-> L-malate [periplasm] | several | - | - | -
na1[c]/malate symporter, periplasmatic | L-malate [periplasm] + Sodium [periplasm] <-> L-malate [cytosol] + Sodium [cytosol] | several | - | - | -
L-malate reversible transport via proton symport, periplasmatic | proton [periplasm] + L-malate [periplasm] <-> proton [cytosol] + L-malate [cytosol] | several | - | - | -
Malate transport via proton symport (2 H), periplasmatic | 2 proton [periplasm] + L-malate [periplasm] -> 2 proton [cytosol] + L-malate [cytosol] | several | - | - | -
D-Mannose 6-phosphate diffusion extracellular to periplasm | D-Mannose 6-phosphate [extracellular space] <-> D-Mannose 6-phosphate [periplasm] | several | - | - | -
Mannose-6-phosphate transport via phosphate antiport, periplasmatic | D-Mannose 6-phosphate [periplasm] + 2 hydrogenphosphate [cytosol] -> D-Mannose 6-phosphate [cytosol] + 2 hydrogenphosphate [periplasm] | several | - | - | -
mannotriose (beta-1,4) diffusion extracellular to periplasm | mannotriose (beta-1,4) [extracellular space] <-> mannotriose (beta-1,4) [periplasm] | several | - | - | -
mannotriose transport via ABC transporter, periplasmatic | ATP [cytosol] + Water [cytosol] + mannotriose (beta-1,4) [periplasm] -> ADP [cytosol] + proton [cytosol] + mannotriose (beta-1,4) [cytosol] + hydrogenphosphate [cytosol] | several | - | - | -
D-Mannose diffusion extracellular to periplasm | D-Mannose [extracellular space] <-> D-Mannose [periplasm] | several | - | - | -
mannose transport via ABC transporter, periplasmatic | ATP [cytosol] + Water [cytosol] + D-Mannose [periplasm] -> ADP [cytosol] + proton [cytosol] + D-Mannose [cytosol] + hydrogenphosphate [cytosol] | several | - | - | -
D-mannose transport via PEP:Pyr PTS, periplasmatic | D-Mannose [periplasm] + Phosphoenolpyruvate [cytosol] -> D-Mannose 6-phosphate [cytosol] + Pyruvate [cytosol] | several | - | - | -
Melibiose diffusion extracellular to periplasm | Melibiose [extracellular space] <-> Melibiose [periplasm] | several | - | - | -
melibiose transport via ABC system (import), periplasmatic | ATP [cytosol] + Water [cytosol] + Melibiose [periplasm] -> ADP [cytosol] + proton [cytosol] + Melibiose [cytosol] + hydrogenphosphate [cytosol] | several | - | - | -
Melibiose transport in via symport, reversible, periplasmatic | proton [periplasm] + Melibiose [periplasm] <-> proton [cytosol] + Melibiose [cytosol] | several | - | - | -
methanol diffusion extracellular to periplasm | methanol [extracellular space] <-> methanol [periplasm] | several | - | - | -
Methanol Diffusion, periplasmatic | methanol [periplasm] <-> methanol [cytosol] | several | - | - | -
L-methionyl-L-alanine diffusion extracellular to periplasm | L-methionyl-L-alanine [extracellular space] <-> L-methionyl-L-alanine [periplasm] | several | - | - | -
L-methionyl-L-alanine transport via ABC system, periplasmatic | ATP [cytosol] + Water [cytosol] + L-methionyl-L-alanine [periplasm] -> ADP [cytosol] + proton [cytosol] + L-methionyl-L-alanine [cytosol] + hydrogenphosphate [cytosol] | several | - | - | -
L-methionine-R-sulfoxide diffusion extracellular to periplasm | L-methionine-R-sulfoxide [extracellular space] <-> L-methionine-R-sulfoxide [periplasm] | several | - | - | -
L-methionine R-oxide transport via ABC system, periplasmatic | ATP [cytosol] + Water [cytosol] + L-methionine-R-sulfoxide [periplasm] -> ADP [cytosol] + proton [cytosol] + L-methionine-R-sulfoxide [cytosol] + hydrogenphosphate [cytosol] | several | - | - | -
L-Methionine Sulfoxide diffusion extracellular to periplasm | L-Methionine Sulfoxide [extracellular space] <-> L-Methionine Sulfoxide [periplasm] | several | - | - | -
L-methionine S-oxide transport via ABC system, periplasmatic | ATP [cytosol] + Water [cytosol] + L-Methionine Sulfoxide [periplasm] -> ADP [cytosol] + proton [cytosol] + L-Methionine Sulfoxide [cytosol] + hydrogenphosphate [cytosol] | several | - | - | -
D-Methionine diffusion extracellular to periplasm | D-Methionine [extracellular space] <-> D-Methionine [periplasm] | several | - | - | -
D-methionine transport via ABC system, periplasmatic | ATP [cytosol] + Water [cytosol] + D-Methionine [periplasm] -> ADP [cytosol] + proton [cytosol] + D-Methionine [cytosol] + hydrogenphosphate [cytosol] | several | - | - | -
L-methionine diffusion extracellular to periplasm | L-methionine [extracellular space] <-> L-methionine [periplasm] | several | - | - | -
L-methionine transport via ABC system, periplasmatic | ATP [cytosol] + Water [cytosol] + L-methionine [periplasm] -> ADP [cytosol] + proton [cytosol] + L-methionine [cytosol] + hydrogenphosphate [cytosol] | several | - | - | -
magnesium diffusion extracellular to periplasm | magnesium [extracellular space] <-> magnesium [periplasm] | several | - | - | -
magnesium transport via ABC system, periplasmatic | ATP [cytosol] + Water [cytosol] + magnesium [periplasm] -> ADP [cytosol] + proton [cytosol] + magnesium [cytosol] + hydrogenphosphate [cytosol] | several | - | - | -
magnesium transport in/out via permease (no H+), periplasmatic | magnesium [cytosol] <-> magnesium [periplasm] | several | - | - | -
Menaquinone Secretion/ Uptake (Menaquinone 8), periplasmatic | Menaquinone 8 [cytosol] <-> Menaquinone 8 [periplasm] | several | - | - | -
Menaquinone 8 diffusion extracellular to periplasm | Menaquinone 8 [extracellular space] <-> Menaquinone 8 [periplasm] | several | - | - | -
Mn2+ diffusion extracellular to periplasm | Mn2+ [extracellular space] <-> Mn2+ [periplasm] | several | - | - | -
manganese transport via ABC system, periplasmatic | ATP [cytosol] + Water [cytosol] + Mn2+ [periplasm] -> ADP [cytosol] + proton [cytosol] + Mn2+ [cytosol] + hydrogenphosphate [cytosol] | several | - | - | -
manganese transport in via proton symport, periplasmatic | proton [periplasm] + Mn2+ [periplasm] -> proton [cytosol] + Mn2+ [cytosol] | several | - | - | -
D-Mannitol diffusion extracellular to periplasm | D-Mannitol [extracellular space] <-> D-Mannitol [periplasm] | several | - | - | -
mannitol transport via PEP:Pyr PTS, periplasmatic | D-Mannitol [periplasm] + Phosphoenolpyruvate [cytosol] -> D-Mannitol 1-phosphate [cytosol] + Pyruvate [cytosol] | several | - | - | -
Sodium diffusion extracellular to periplasm | Sodium [extracellular space] <-> Sodium [periplasm] | several | - | - | -
sodium transport out via proton antiport, periplasmatic | proton [periplasm] + Sodium [cytosol] -> proton [cytosol] + Sodium [periplasm] | several | - | - | -
Nitrosochloramphenicol diffusion extracellular to periplasm | Nitrosochloramphenicol [extracellular space] <-> Nitrosochloramphenicol [periplasm] | several | - | - | -
Transport of Ammonium ion, periplasmatic | Ammonium [periplasm] <-> Ammonium [cytosol] | several | - | - | -
Ammonium diffusion extracellular to periplasm | Ammonium [extracellular space] <-> Ammonium [periplasm] | several | - | - | -
nickel diffusion extracellular to periplasm | nickel [extracellular space] <-> nickel [periplasm] | several | - | - | -
nickel transport via ABC system, periplasmatic | ATP [cytosol] + Water [cytosol] + nickel [periplasm] -> ADP [cytosol] + proton [cytosol] + nickel [cytosol] + hydrogenphosphate [cytosol] | several | - | - | -
NMN diffusion extracellular to periplasm | NMN [extracellular space] <-> NMN [periplasm] | several | - | - | -
NMN permease, periplasmatic | NMN [periplasm] -> NMN [cytosol] | several | - | - | -
Nitrite diffusion extracellular to periplasm | Nitrite [extracellular space] <-> Nitrite [periplasm] | several | - | - | -
nitrite transport in via proton symport, irreversible, periplasmatic | proton [periplasm] + Nitrite [periplasm] -> proton [cytosol] + Nitrite [cytosol] | several | - | - | -
nitrate transport in via nitrite antiport, periplasmatic | Nitrite [cytosol] + Nitrate [periplasm] -> Nitrite [periplasm] + Nitrate [cytosol] | several | - | - | -
Nitrate diffusion extracellular to periplasm | Nitrate [extracellular space] <-> Nitrate [periplasm] | several | - | - | -
nitrate transport in via proton symport, periplasmatic | proton [periplasm] + Nitrate [periplasm] -> proton [cytosol] + Nitrate [cytosol] | several | - | - | -
Nitrazepam, Benzalin, Neozepam diffusion extracellular to periplasm | Nitrazepam, Benzalin, Neozepam [extracellular space] <-> Nitrazepam, Benzalin, Neozepam [periplasm] | several | - | - | -
O2 transport in via diffusion, periplasmatic | O2 [periplasm] -> O2 [cytosol] | several | - | - | -
O2 diffusion extracellular to periplasm | O2 [extracellular space] <-> O2 [periplasm] | several | - | - | -
Oxaloacetate diffusion extracellular to periplasm | Oxaloacetate [extracellular space] <-> Oxaloacetate [periplasm] | several | 5.3.2.2 | - | -
Oxaloacetate transport in via proton symport reversible, periplasmatic | proton [periplasm] + Oxaloacetate [periplasm] <-> proton [cytosol] + Oxaloacetate [cytosol] | several | - | - | -
octadecanoate (n-C18:0) diffusion extracellular to periplasm | octadecanoate (n-C18:0) [extracellular space] <-> octadecanoate (n-C18:0) [periplasm] | several | - | - | -
Octadecanoate transport via proton symport, periplasmatic | proton [periplasm] + octadecanoate (n-C18:0) [periplasm] -> proton [cytosol] + octadecanoate (n-C18:0) [cytosol] | several | - | - | -
Oxalate secretion by diffusion, periplasmatic | oxalate(2-) [cytosol] -> oxalate(2-) [periplasm] | several | - | - | -
oxalate(2-) diffusion extracellular to periplasm | oxalate(2-) [extracellular space] <-> oxalate(2-) [periplasm] | several | - | - | -
Lead diffusion extracellular to periplasm | Lead [extracellular space] <-> Lead [periplasm] | several | - | - | -
Lead (Pb+2) ABC transporter, periplasmatic | ATP [cytosol] + Water [cytosol] + Lead [cytosol] -> ADP [cytosol] + proton [cytosol] + Lead [periplasm] + hydrogenphosphate [cytosol] | several | - | - | -
p-Cresol diffusion extracellular to periplasm | p-Cresol [extracellular space] <-> p-Cresol [periplasm] | several | - | - | -
p-cresol transport via proton symport, periplasmatic | proton [periplasm] + p-Cresol [periplasm] <-> proton [cytosol] + p-Cresol [cytosol] | several | - | - | -
Protoheme diffusion extracellular to periplasm | Protoheme [extracellular space] <-> Protoheme [periplasm] | several | - | - | -
Heme transport via ABC system, periplasmatic | ATP [cytosol] + Water [cytosol] + Protoheme [periplasm] -> ADP [cytosol] + proton [cytosol] + Protoheme [cytosol] + hydrogenphosphate [cytosol] | several | - | - | -
L-phenylalanine diffusion extracellular to periplasm | L-phenylalanine [extracellular space] <-> L-phenylalanine [periplasm] | several | - | - | -
L-phenylalanine transport via proton symport, periplasmatic | proton [periplasm] + L-phenylalanine [periplasm] -> proton [cytosol] + L-phenylalanine [cytosol] | several | - | - | -
Transport of L-Phenylalanine  via Diffusion, periplasmatic | L-phenylalanine [periplasm] <-> L-phenylalanine [cytosol] | several | - | - | -
Pimelate diffusion extracellular to periplasm | Pimelate [extracellular space] <-> Pimelate [periplasm] | several | - | - | -
pimelate transport via diffusion, reversible, periplasmatic | Pimelate [periplasm] <-> Pimelate [cytosol] | several | - | - | -
phosphate transport via ABC system, periplasmatic | ATP [cytosol] + Water [cytosol] + hydrogenphosphate [periplasm] -> ADP [cytosol] + proton [cytosol] + 2 hydrogenphosphate [cytosol] | several | - | - | -
PIt6b irreversible, periplasmatic | proton [periplasm] + hydrogenphosphate [periplasm] -> proton [cytosol] + hydrogenphosphate [cytosol] | several | - | - | -
PIt7ir, periplasmatic | 3 Sodium [periplasm] + hydrogenphosphate [periplasm] -> 3 Sodium [cytosol] + hydrogenphosphate [cytosol] | several | - | - | -
hydrogenphosphate diffusion extracellular to periplasm | hydrogenphosphate [extracellular space] <-> hydrogenphosphate [periplasm] | several | - | - | -
(R)-Pantothenate diffusion extracellular to periplasm | (R)-Pantothenate [extracellular space] <-> (R)-Pantothenate [periplasm] | several | - | - | -
Pantothenate sodium symporter, periplasmatic | Sodium [periplasm] + (R)-Pantothenate [periplasm] -> Sodium [cytosol] + (R)-Pantothenate [cytosol] | several | - | - | -
Propionate transport via proton symport reversible, periplasmatic | proton [cytosol] + Propionate [cytosol] <-> proton [periplasm] + Propionate [periplasm] | several | - | - | -
propionate diffusion extracellular to periplasm | Propionate [extracellular space] <-> Propionate [periplasm] | several | - | - | -
Diphosphate exporter, periplasmatic | Diphosphate [cytosol] -> Diphosphate [periplasm] | several | - | - | -
Diphosphate diffusion extracellular to periplasm | Diphosphate [extracellular space] <-> Diphosphate [periplasm] | several | - | - | -
Phenylpropanoate diffusion extracellular to periplasm | Phenylpropanoate [extracellular space] <-> Phenylpropanoate [periplasm] | several | - | - | -
3-phenylpropionate transport via proton symport, reversible, periplasmatic | proton [periplasm] + Phenylpropanoate [periplasm] <-> proton [cytosol] + Phenylpropanoate [cytosol] | several | - | - | -
L-proline diffusion extracellular to periplasm | L-proline [extracellular space] <-> L-proline [periplasm] | several | - | - | -
Transport of Proline via Pat4, periplasmatic | L-proline [periplasm] <-> L-proline [cytosol] | several | - | - | -
L-proline transport via ABC system, periplasmatic | ATP [cytosol] + Water [cytosol] + L-proline [periplasm] -> ADP [cytosol] + proton [cytosol] + hydrogenphosphate [cytosol] + L-proline [cytosol] | several | - | - | -
L proline transport in via proton symport, periplasmatic | proton [periplasm] + L-proline [periplasm] -> proton [cytosol] + L-proline [cytosol] | several | - | - | -
Na+/Proline-L Symporter, periplasmatic | Sodium [periplasm] + L-proline [periplasm] -> Sodium [cytosol] + L-proline [cytosol] | several | - | - | -
Putrescine diffusion extracellular to periplasm | Putrescine [extracellular space] <-> Putrescine [periplasm] | several | - | - | -
Putrescine-ABC transport, periplasmatic | ATP [cytosol] + Water [cytosol] + Putrescine [periplasm] -> ADP [cytosol] + proton [cytosol] + hydrogenphosphate [cytosol] + Putrescine [cytosol] | several | 3.6.3.31 | - | -
putrescine transport in via proton symport, periplasmatic | proton [periplasm] + Putrescine [periplasm] -> proton [cytosol] + Putrescine [cytosol] | several | - | - | -
pyruvate diffusion extracellular to periplasm | Pyruvate [extracellular space] <-> Pyruvate [periplasm] | several | - | - | -
D-ribose diffusion extracellular to periplasm | D-ribose [extracellular space] <-> D-ribose [periplasm] | several | - | - | -
D-ribose transport via ABC system, periplasmatic | ATP [cytosol] + Water [cytosol] + D-ribose [periplasm] -> ADP [cytosol] + proton [cytosol] + hydrogenphosphate [cytosol] + D-ribose [cytosol] | several | 3.6.3.17 | - | -
D-ribose transport out via ABC system, periplasmatic | ATP [cytosol] + Water [cytosol] + D-ribose [cytosol] -> ADP [cytosol] + proton [cytosol] + hydrogenphosphate [cytosol] + D-ribose [periplasm] | several | - | - | -
L-Rhamnose diffusion extracellular to periplasm | L-Rhamnose [extracellular space] <-> L-Rhamnose [periplasm] | several | - | - | -
L-rhamnose transport via proton symport, periplasmatic | proton [periplasm] + L-Rhamnose [periplasm] <-> proton [cytosol] + L-Rhamnose [cytosol] | several | - | - | -
Salicin diffusion extracellular to periplasm | Salicin [extracellular space] <-> Salicin [periplasm] | several | - | - | -
salicin transport via PEP:Pyr PTS, periplasmatic | Phosphoenolpyruvate [cytosol] + Salicin [periplasm] -> Pyruvate [cytosol] + Salicin 6-phosphate [cytosol] | several | - | - | -
D-glucitol diffusion extracellular to periplasm | D-glucitol [extracellular space] <-> D-glucitol [periplasm] | several | - | - | -
D sorbitol transport via PEPPyr PTS, periplasmatic | Phosphoenolpyruvate [cytosol] + D-glucitol [periplasm] -> Pyruvate [cytosol] + D-Sorbitol 6-phosphate [cytosol] | several | - | - | -
D sorbitol transport in via proton symport, periplasmatic | proton [periplasm] + D-glucitol [periplasm] <-> proton [cytosol] + D-glucitol [cytosol] | several | - | - | -
selenite diffusion extracellular to periplasm | selenite [extracellular space] <-> selenite [periplasm] | several | - | - | -
selenate diffusion extracellular to periplasm | selenate [extracellular space] <-> selenate [periplasm] | several | - | - | -
D-serine diffusion extracellular to periplasm | D-serine [extracellular space] <-> D-serine [periplasm] | several | - | - | -
d_Serine transport via proton symport, periplasmatic | proton [periplasm] + D-serine [periplasm] <-> proton [cytosol] + D-serine [cytosol] | several | - | - | -
L-serine diffusion extracellular to periplasm | L-serine [extracellular space] <-> L-serine [periplasm] | several | - | - | -
Major Facilitator (Mfs) Tcdb:2.A.18.8.1, periplasmatic | proton [periplasm] + L-serine [periplasm] -> proton [cytosol] + L-serine [cytosol] | several | - | - | -
Major Facilitator (Mfs) Tcdb:2.A.1.44.1, periplasmatic | L-serine [periplasm] <-> L-serine [cytosol] | several | - | - | -
Siroheme diffusion extracellular to periplasm | Siroheme [extracellular space] <-> Siroheme [periplasm] | several | - | - | -
Siroheme transport via ABC system, periplasmatic | ATP [cytosol] + Water [cytosol] + Siroheme [periplasm] -> ADP [cytosol] + proton [cytosol] + hydrogenphosphate [cytosol] + Siroheme [cytosol] | several | - | - | -
sulfate diffusion extracellular to periplasm | sulfate [extracellular space] <-> sulfate [periplasm] | several | - | - | -
sulfate transport via ABC system, periplasmatic | ATP [cytosol] + Water [cytosol] + sulfate [periplasm] -> ADP [cytosol] + proton [cytosol] + hydrogenphosphate [cytosol] + sulfate [cytosol] | several | 3.6.3.25 | - | -
Spermidine diffusion extracellular to periplasm | Spermidine [extracellular space] <-> Spermidine [periplasm] | several | - | - | -
spermidine transport via ABC system, periplasmatic | ATP [cytosol] + Water [cytosol] + Spermidine [periplasm] -> ADP [cytosol] + proton [cytosol] + hydrogenphosphate [cytosol] + Spermidine [cytosol] | several | 3.6.3.31 | - | -
Sucrose diffusion extracellular to periplasm | Sucrose [extracellular space] <-> Sucrose [periplasm] | several | - | - | -
sucrose transport via PEP:Pyr PTS, periplasmatic | Phosphoenolpyruvate [cytosol] + Sucrose [periplasm] -> Pyruvate [cytosol] + Sucrose 6-phosphate [cytosol] | several | - | - | -
Taurine diffusion extracellular to periplasm | Taurine [extracellular space] <-> Taurine [periplasm] | several | - | - | -
Taurocholate diffusion extracellular to periplasm | taurocholate [extracellular space] <-> taurocholate [periplasm] | several | - | - | -
taurochenodeoxycholate diffusion extracellular to periplasm | taurochenodeoxycholate [extracellular space] <-> taurochenodeoxycholate [periplasm] | several | - | - | -
Taurodeoxycholic acid diffusion extracellular to periplasm | Taurodeoxycholic acid [extracellular space] <-> Taurodeoxycholic acid [periplasm] | several | - | - | -
Thiamin diffusion extracellular to periplasm | Thiamin [extracellular space] <-> Thiamin [periplasm] | several | - | - | -
thiamine transport via ABC system, periplasmatic | ATP [cytosol] + Water [cytosol] + Thiamin [periplasm] -> ADP [cytosol] + proton [cytosol] + hydrogenphosphate [cytosol] + Thiamin [cytosol] | several | - | - | -
L-threonine diffusion extracellular to periplasm | L-threonine [extracellular space] <-> L-threonine [periplasm] | several | - | - | -
L-threonine reversible transport via proton symport, periplasmatic | proton [periplasm] + L-threonine [periplasm] <-> proton [cytosol] + L-threonine [cytosol] | several | - | - | -
Thymidine diffusion extracellular to periplasm | Thymidine [extracellular space] <-> Thymidine [periplasm] | several | - | - | -
Thymidine Transport in via Proton Symport Reversible, periplasmatic | proton [periplasm] + Thymidine [periplasm] <-> proton [cytosol] + Thymidine [cytosol] | several | - | - | -
Trimethylamine N-oxide diffusion extracellular to periplasm | Trimethylamine N-oxide [extracellular space] <-> Trimethylamine N-oxide [periplasm] | several | - | - | -
trimethylamine diffusion extracellular to periplasm | trimethylamine [extracellular space] <-> trimethylamine [periplasm] | several | - | - | -
Trehalose diffusion extracellular to periplasm | Trehalose [extracellular space] <-> Trehalose [periplasm] | several | - | - | -
trehalose transport via PEP:Pyr PTS, periplasmatic | Phosphoenolpyruvate [cytosol] + Trehalose [periplasm] -> Pyruvate [cytosol] + alpha,alpha-Trehalose 6-phosphate [cytosol] | several | 2.7.1.69 | - | -
L-tryptophan diffusion extracellular to periplasm | L-tryptophan [extracellular space] <-> L-tryptophan [periplasm] | several | - | - | -
L-tryptophan reversible transport via proton symport, periplasmatic | proton [periplasm] + L-tryptophan [periplasm] <-> proton [cytosol] + L-tryptophan [cytosol] | several | - | - | -
thiosulfate(2-) diffusion extracellular to periplasm | thiosulfate(2-) [extracellular space] <-> thiosulfate(2-) [periplasm] | several | - | - | -
thiosulfate transport via ABC system, periplasmatic | ATP [cytosol] + Water [cytosol] + thiosulfate(2-) [periplasm] -> ADP [cytosol] + proton [cytosol] + hydrogenphosphate [cytosol] + thiosulfate(2-) [cytosol] | several | 3.6.3.25 | - | -
tetradecanoate (n-C14:0) diffusion extracellular to periplasm | tetradecanoate (n-C14:0) [extracellular space] <-> tetradecanoate (n-C14:0) [periplasm] | several | - | - | -
Tetradecanoate transport via proton symport, periplasmatic | proton [periplasm] + tetradecanoate (n-C14:0) [periplasm] -> proton [cytosol] + tetradecanoate (n-C14:0) [cytosol] | several | - | - | -
L-tyrosine diffusion extracellular to periplasm | L-tyrosine [extracellular space] <-> L-tyrosine [periplasm] | several | - | - | -
L-tyrosine reversible transport via proton symport, periplasmatic | proton [periplasm] + L-tyrosine [periplasm] <-> proton [cytosol] + L-tyrosine [cytosol] | several | - | - | -
uracil diffusion extracellular to periplasm | uracil [extracellular space] <-> uracil [periplasm] | several | - | - | -
uracil transport in via proton symport, periplasmatic | proton [periplasm] + uracil [periplasm] -> proton [cytosol] + uracil [cytosol] | several | - | - | -
Uridine diffusion extracellular to periplasm | Uridine [extracellular space] <-> Uridine [periplasm] | several | - | - | -
Uridine Transport in via Proton Symport Reversible, periplasmatic | proton [periplasm] + Uridine [periplasm] <-> proton [cytosol] + Uridine [cytosol] | several | - | - | -
L-valine diffusion extracellular to periplasm | L-valine [extracellular space] <-> L-valine [periplasm] | several | - | - | -
L-valine transport via ABC system, periplasmatic | ATP [cytosol] + Water [cytosol] + L-valine [periplasm] -> ADP [cytosol] + proton [cytosol] + hydrogenphosphate [cytosol] + L-valine [cytosol] | several | - | - | -
L-valine reversible transport via proton symport, periplasmatic | proton [periplasm] + L-valine [periplasm] <-> proton [cytosol] + L-valine [cytosol] | several | - | - | -
Xanthine diffusion extracellular to periplasm | Xanthine [extracellular space] <-> Xanthine [periplasm] | several | - | - | -
xanthine transport in via proton symport, periplasmatic | proton [periplasm] + Xanthine [periplasm] -> proton [cytosol] + Xanthine [cytosol] | several | - | - | -
xanthosine diffusion extracellular to periplasm | xanthosine [extracellular space] <-> xanthosine [periplasm] | several | - | - | -
Xanthosine transport via proton symport (periplasm), periplasmatic | proton [periplasm] + xanthosine [periplasm] <-> proton [cytosol] + xanthosine [cytosol] | several | - | - | -
aldehydo-D-xylose diffusion extracellular to periplasm | aldehydo-D-xylose [extracellular space] <-> aldehydo-D-xylose [periplasm] | several | - | - | -
D-xylose transport via ABC system, periplasmatic | ATP [cytosol] + Water [cytosol] + aldehydo-D-xylose [periplasm] -> ADP [cytosol] + proton [cytosol] + hydrogenphosphate [cytosol] + aldehydo-D-xylose [cytosol] | several | - | - | -
D-Xylose Reversible Transport, periplasmatic | aldehydo-D-xylose [periplasm] <-> aldehydo-D-xylose [cytosol] | several | - | - | -
Zinc diffusion extracellular to periplasm | Zinc [extracellular space] <-> Zinc [periplasm] | several | - | - | -
zinc transport via ABC system, periplasmatic | ATP [cytosol] + Water [cytosol] + Zinc [periplasm] -> ADP [cytosol] + proton [cytosol] + hydrogenphosphate [cytosol] + Zinc [cytosol] | several | 3.6.3.5 | - | -